One subsystem of bin2_IDBA_re-assembly_contigs.fa_assembly.RAST.mdl (vicru93/Community-scale-metabolic-modelling-in-AD), a genome-scale metabolic model of an organism or community that the file does not name: 11 reactions and 12 genes.
The model file names no subsystems; reactions are grouped by the subsystem or pathway that their identifiers have in BiGG, VMH, KEGG or MetaCyc, so a group may be only a fragment of its pathway.

reaction | equation | compartment | EC | gene rule | PMID
Na+/Proline-L symporter | L-Proline [extracellular space] + Na+ [extracellular space] ⇌ L-Proline [cytosol] + Na+ [cytosol] | several | - | (bin2_IDBA_re-assembly_contigs.fa_assembly.RAST.CDS.2607_mRNA and bin2_IDBA_re-assembly_contigs.fa_assembly.RAST.CDS.800_mRNA and bin2_IDBA_re-assembly_contigs.fa_assembly.RAST.CDS.800 and bin2_IDBA_re-assembly_contigs.fa_assembly.RAST.CDS.2607) or bin2_IDBA_re-assembly_contigs.fa_assembly.RAST.CDS.662 | -
potassium irreversible transport via proton symporter | H+ [extracellular space] + K+ [extracellular space] ⇌ H+ [cytosol] + K+ [cytosol] | several | 2.A.37.-.- | bin2_IDBA_re-assembly_contigs.fa_assembly.RAST.CDS.2659 and bin2_IDBA_re-assembly_contigs.fa_assembly.RAST.CDS.2659_mRNA | -
Thiamine transporter | H+ [extracellular space] + Thiamin [extracellular space] ⇌ H+ [cytosol] + Thiamin [cytosol] | several | - | bin2_IDBA_re-assembly_contigs.fa_assembly.RAST.CDS.977_mRNA and bin2_IDBA_re-assembly_contigs.fa_assembly.RAST.CDS.977 | -
Proton sodium antiport | H+ [cytosol] + Na+ [extracellular space] ⇌ H+ [extracellular space] + Na+ [cytosol] | several | - | bin2_IDBA_re-assembly_contigs.fa_assembly.RAST.CDS.2878 and bin2_IDBA_re-assembly_contigs.fa_assembly.RAST.CDS.2878_mRNA | -
Cob(1)alamin transport via ABC system (periplasm) | H2O [cytosol] + ATP [cytosol] + Cbl [extracellular space] → ADP [cytosol] + Phosphate [cytosol] + H+ [cytosol] + Cbl [cytosol] | several | 3.6.3.33 | bin2_IDBA_re-assembly_contigs.fa_assembly.RAST.CDS.400 | -
Nitrogen exchange, diffusion | N2 [extracellular space] → N2 [cytosol] | several | - | - | -
acetate reversible transport via proton symport | Acetate [extracellular space] + H+ [extracellular space] ⇌ Acetate [cytosol] + H+ [cytosol] | several | 2.A.1.13.- | - | -
Methanol diffusion | Methanol [extracellular space] ⇌ Methanol [cytosol] | several | - | - | -
CO2 transporter via diffusion | CO2 [extracellular space] ⇌ CO2 [cytosol] | several | - | - | -
nitrite transport in via proton symport, reversible | H+ [extracellular space] + Nitrite [extracellular space] → H+ [cytosol] + Nitrite [cytosol] | several | - | - | -
NADP transporter | NADP [extracellular space] → NADP [cytosol] | several | - | - | -

Subsystem: Transport, extracellular